One subsystem of Path2Models BMID000000140705, a genome-scale metabolic model of Meiothermus ruber (strain ATCC 35948 / DSM 1279 / VKM B-1258 / 21): 15 reactions and 13 genes.
The model assigns no subsystems; reactions are grouped by the KEGG pathway of their KEGG reaction, so a group may be only a fragment of its pathway. Arrows are two-way because the pipeline did not curate directions.

1. (1R,6R)-6-hydroxy-2-succinylcyclohexa-2,4-diene-1-carboxylate hydrolyase (2-succinylbenzoate-forming), EC 4.2.1.113
   2-succinatobenzoate + H2O <=> (1R,6R)-2-(3-carboxylatopropanoyl)-6-hydroxycyclohexa-2,4-diene-1-carboxylate  (intracellular)
   Genes: Mrub_1741

2. 4-hydroxy-3-polyprenylbenzoate carboxy-lyase, EC 4.1.1.-
   H(+) + 4-Hydroxy-3-polyprenylbenzoate <=> CO(2) + 2-Polyprenylphenol  (intracellular)
   Genes: Mrub_0451 or Mrub_0730

3. 3-octaprenyl-4-hydroxybenzoate carboxy-lyase, EC 4.1.1.-
   H(+) + 4-hydroxy-3-octaprenylbenzoate <=> CO(2) + 2-octaprenylphenol  (intracellular)
   Genes: Mrub_0451 or Mrub_0730 or MetaCyc_GI6U_460_MONOMER or MetaCyc_GI6U_745_MONOMER

4. R04987, EC 1.14.13.-
   3-(all-trans-octaprenyl)benzene-1,2-diol + H2O + NADP(+) <=> H(+) + 2-octaprenylphenol + dioxygen + NADPH  (intracellular)

5. 4-Hydroxyphenylpyruvate:oxygen oxidoreductase (hydroxylating,decarboxylating), EC 1.13.11.27
   CO(2) + homogentisate <=> 3-(4-hydroxyphenyl)pyruvate + dioxygen  (intracellular)
   Genes: Mrub_0606 or MetaCyc_GI6U_617_MONOMER

6. L-tyrosine:2-oxoglutarate aminotransferase, EC 2.6.1.1, 2.6.1.5, 2.6.1.57, 2.6.1.9
   2-oxoglutarate + L-tyrosine zwitterion <=> 3-(4-hydroxyphenyl)pyruvate + L-glutamate  (intracellular)
   Genes: Mrub_2408 or Mrub_0964 or Mrub_1167

7. R06859, EC 2.1.1.163
   H(+) + Phylloquinone + S-adenosyl-L-homocysteine <=> S-adenosyl-L-methionine + demethylphylloquinone  (intracellular)
   Genes: Mrub_1652

8. S-adenosyl-L-methione:demethylmenaquinone methyltransferase, EC 2.1.1.163
   H(+) + S-adenosyl-L-homocysteine + Menaquinone <=> S-adenosyl-L-methionine + 2-Demethylmenaquinone  (intracellular)
   Genes: Mrub_1652

9. R08774, EC 2.1.1.201
   S-adenosyl-L-homocysteine + 2-Polyprenyl-3-methyl-6-methoxy-1,4-benzoquinone <=> S-adenosyl-L-methionine + 2-Polyprenyl-6-methoxy-1,4-benzoquinone  (intracellular)
   Genes: Mrub_1652

10. methyltransferase, EC 2.1.1.163, 2.1.1.201
   H(+) + S-adenosyl-L-homocysteine + 2-Octaprenyl-3-methyl-6-methoxy-1,4-benzoquinone <=> S-adenosyl-L-methionine + 6-methoxy-2-octaprenyl-1,4-benzoquinone  (intracellular)
   Genes: Mrub_1652

11. S-adenosyl-L-methionine:3-(all-trans-octaprenyl)benzene-1,2-diol 2-O-methyltransferase, EC 2.1.1.222, 2.1.1.64
   H(+) + 2-methoxy-6-(all-trans-octaprenyl)phenol + S-adenosyl-L-homocysteine <=> S-adenosyl-L-methionine + 3-(all-trans-octaprenyl)benzene-1,2-diol  (intracellular)
   Genes: MetaCyc_GI6U_2346_MONOMER

12. Polyisopentenylpyrolinate:4-hydroxybenzoate nonaprenyltransferase, EC 2.5.1.-, 2.5.1.39
   H(+) + diphosphate(3-) + 4-Hydroxy-3-polyprenylbenzoate <=> 4-hydroxybenzoate + all-trans-Polyprenyl diphosphate  (intracellular)
   Genes: Mrub_0176

13. all-trans-octaprenyl-diphosphate:4-hydroxybenzoate 3-octaprenyltransferase, EC 2.5.1.-, 2.5.1.39
   4-hydroxybenzoate + all-trans-Octaprenyl diphosphate <=> diphosphate(3-) + 4-hydroxy-3-octaprenylbenzoate  (intracellular)
   Genes: Mrub_0176

14. solanesyl-diphosphate:4-hydroxybenzoate nonaprenyltransferase, EC 2.5.1.39
   H(+) + diphosphate(3-) + nonaprenyl-4-hydroxybenzoate <=> 4-hydroxybenzoate + Solanesyl diphosphate  (intracellular)

15. R05616, EC 2.5.1.-, 2.5.1.39
   all-trans-Hexaprenyl diphosphate + 4-hydroxybenzoate <=> diphosphate(3-) + 3-hexaprenyl-4-hydroxybenzoate  (intracellular)

Genes: Mrub_1741, Mrub_0451, Mrub_0730, MetaCyc_GI6U_460_MONOMER, MetaCyc_GI6U_745_MONOMER, Mrub_0606, MetaCyc_GI6U_617_MONOMER, Mrub_0176, Mrub_1652, Mrub_2408, Mrub_0964, Mrub_1167, MetaCyc_GI6U_2346_MONOMER

Subsystem: Ubiquinone and other terpenoid-quinone biosynthesis